B_producta (DriesClose/Validation-PaRMMoSaHN): ethanol degradation III
Organism: an organism or community that the file does not name
26 reactions and 2 genes.

1. 2,5-dioxopentanoate:NADP+ 5-oxidoreductase (rxn00196_c0), EC 1.2.1.3, 1.1.1.70
   H2O + NADP + 2,5-Dioxopentanoate ⇌ 2 H+ + 2-Oxoglutarate + NADPH  (cytosol)
   Genes: OCPOBL_10960 or OCPOBL_13455

2. Acetaldehyde:NAD+ oxidoreductase (rxn00506_c0), EC 1.2.1.3, 1.1.1.70
   H2O + NAD + Acetaldehyde → 2 H+ + NADH + Acetate  (cytosol)
   Genes: OCPOBL_10960 or OCPOBL_13455

3. Acetate:CoA ligase (AMP-forming) (rxn00175_c0), EC 6.2.1.1
   ATP + CoA + Acetate → PPi + H+ + AMP + Acetyl-CoA  (cytosol)

4. ATP:acetate adenylyltransferase (rxn00226_c0), EC 6.2.1.1
   ATP + Acetate → PPi + Acetyl adenylate  (cytosol)

5. acetyl adenylate:CoA acetyltransferase (rxn00176_c0), EC 6.2.1.1
   CoA + Acetyl adenylate → H+ + AMP + Acetyl-CoA  (cytosol)

6. 3-aminopropanal:NAD+ oxidoreductase (rxn00653_c0), EC 1.2.1.3, 1.1.1.70
   2 H+ + NADH + beta-Alanine ⇌ H2O + NAD + 3-Aminopropanal  (cytosol)
   Genes: OCPOBL_10960 or OCPOBL_13455

7. D-Glyceraldehyde:NAD+ oxidoreductase (rxn01286_c0), EC 1.2.1.3, 1.1.1.70
   H2O + NAD + D-Glyceraldehyde → 2 H+ + NADH + Glycerate  (cytosol)
   Genes: OCPOBL_10960 or OCPOBL_13455

8. 4-Aminobutyraldehyde:NAD+ oxidoreductase (rxn01459_c0), EC 1.2.1.3, 1.1.1.70
   H2O + NADP + 4-Aminobutanal → 2 H+ + NADPH + GABA  (cytosol)
   Genes: OCPOBL_10960 or OCPOBL_13455

9. 4-aminobutanal:NAD+ 1-oxidoreductase (rxn01851_c0), EC 1.2.1.3, 1.1.1.70
   H2O + NAD + 4-Aminobutanal → 2 H+ + NADH + GABA  (cytosol)
   Genes: OCPOBL_10960 or OCPOBL_13455

10. Indole-3-acetaldehyde:NAD+ oxidoreductase (rxn01937_c0), EC 1.2.1.3, 1.1.1.70
   H2O + NAD + Indoleacetaldehyde ⇌ 2 H+ + NADH + Indoleacetate  (cytosol)
   Genes: OCPOBL_10960 or OCPOBL_13455

11. 2-Propyn-1-al:NAD+ oxidoreductase (rxn02106_c0), EC 1.2.1.3, 1.1.1.70
   H2O + NAD + 2-Propyn-1-al ⇌ 2 H+ + NADH + Propynoate  (cytosol)
   Genes: OCPOBL_10960 or OCPOBL_13455

12. D-Glucuronolactone:NAD+ oxidoreductase (rxn02122_c0), EC 1.2.1.3, 1.1.1.70
   2 H2O + NAD + Glucurone → 3 H+ + NADH + D-Glucarate  (cytosol)
   Genes: OCPOBL_10960 or OCPOBL_13455

13. 4-Trimethylammoniobutanal:NAD+ 1-oxidoreductase (rxn02350_c0), EC 1.2.1.3, 1.1.1.70
   H2O + NAD + 4-Trimethylammoniobutanal ⇌ 2 H+ + NADH + gamma-butyrobetaine  (cytosol)
   Genes: OCPOBL_10960 or OCPOBL_13455

14. 3,4-Dihydroxyphenylacetaldehyde:NAD+ oxidoreductase (rxn02364_c0), EC 1.2.1.3, 1.1.1.70
   H2O + NAD + Protocatechuatealdehyde ⇌ 2 H+ + NADH + Homoprotocatechuate  (cytosol)
   Genes: OCPOBL_10960 or OCPOBL_13455

15. (S)-Methylmalonate semialdehyde:NAD+ oxidoreductase (rxn02729_c0), EC 1.2.1.3, 1.1.1.70
   H2O + NAD + 3-Oxo-2-methylpropanoate ⇌ 2 H+ + NADH + Methylmalonate  (cytosol)
   Genes: OCPOBL_10960 or OCPOBL_13455

16. Imidazole acetaldehyde:NAD+ oxidoreductase (rxn02853_c0), EC 1.2.1.3, 1.1.1.70
   H2O + NAD + Imidazole acetaldehyde ⇌ 2 H+ + NADH + 4-Imidazoleacetate  (cytosol)
   Genes: OCPOBL_10960 or OCPOBL_13455

17. 3alpha,7alpha-Dihydroxy-5beta-cholestan-26-al:NAD+ oxidoreductase (rxn03106_c0), EC 1.2.1.3, 1.1.1.70
   H2O + NAD + 3alpha,7alpha-Dihydroxy-5beta-cholestan-26-al ⇌ 2 H+ + NADH + 3alpha,7alpha-Dihydroxy-5beta-cholestanate  (cytosol)
   Genes: OCPOBL_10960 or OCPOBL_13455

18. 3,4-Dihydroxymandelaldehyde:NAD+ oxidoreductase (rxn03335_c0), EC 1.2.1.3, 1.1.1.70
   H2O + NAD + 3,4-Dihydroxymandelaldehyde ⇌ 2 H+ + NADH + Dihydroxymandelic acid  (cytosol)
   Genes: OCPOBL_10960 or OCPOBL_13455

19. 3-Methoxy-4-hydroxyphenylglycolaldehyde:NAD+ oxidoreductase (rxn03343_c0), EC 1.2.1.3, 1.1.1.70
   H2O + NAD + 3-Methoxy-4-hydroxyphenylglycolaldehyde ⇌ 2 H+ + NADH + Vanillylmandelic acid  (cytosol)
   Genes: OCPOBL_10960 or OCPOBL_13455

20. 5-Hydroxyindoleacetaldehyde:NAD+ oxidoreductase (rxn03354_c0), EC 1.2.1.3, 1.1.1.70
   H2O + NAD + 5-Hydroxyindoleacetaldehyde ⇌ 2 H+ + NADH + 5-Hydroxyindoleacetate  (cytosol)
   Genes: OCPOBL_10960 or OCPOBL_13455

21. N4-Acetylaminobutanal:NAD+ oxidoreductase (rxn03423_c0), EC 1.2.1.3, 1.1.1.70
   H2O + NAD + N4-Acetylaminobutanal ⇌ 2 H+ + NADH + 4-Acetamidobutanoate  (cytosol)
   Genes: OCPOBL_10960 or OCPOBL_13455

22. Chloroacetaldehyde:NAD+ oxidoreductase (rxn03598_c0), EC 1.2.1.3, 1.1.1.70
   H2O + NAD + 2-Chloroethanal ⇌ 2 H+ + NADH + Chloroacetic acid  (cytosol)
   Genes: OCPOBL_10960 or OCPOBL_13455

23. Aldehyde:NAD+ oxidoreductase (rxn04234_c0), EC 1.2.1.3, 1.1.1.70
   H2O + NAD + Perillaldehyde ⇌ 2 H+ + NADH + Perillic acid  (cytosol)
   Genes: OCPOBL_10960 or OCPOBL_13455

24. 1-octanal dehydrogenase (NAD+) (rxn09975_c0), EC 1.2.1.3, 1.1.1.70
   H2O + NAD + octanal ⇌ 2 H+ + NADH + octanoate  (cytosol)
   Genes: OCPOBL_10960 or OCPOBL_13455

25. fatty aldehyde dehydrogenase (rxn19124_c0), EC 1.2.1.3, 1.1.1.70
   H2O + NAD + 1-Octanal ⇌ 2 H+ + NADH + octanoate  (cytosol)
   Genes: OCPOBL_10960 or OCPOBL_13455

26. 3-Butyn-1-al:NAD+ oxidoreductase (rxn33160_c0), EC 1.2.1.3, 1.1.1.70
   H2O + NAD + 3-Butyn-1-al ⇌ 2 H+ + NADH + 3-Butynoate  (cytosol)
   Genes: OCPOBL_10960 or OCPOBL_13455